Fatty acid biosynthesis in Firmicutes bacterium CAG:95
Subsystem of 1262988.0 (lanl/friendlyNets), a genome-scale metabolic model of Firmicutes bacterium CAG:95. It holds 11 reactions and 5 genes.
The model file names no subsystems; reactions are grouped by the subsystem or pathway that their identifiers have in BiGG, VMH, KEGG or MetaCyc, so a group may be only a fragment of its pathway.

1. (3R)-3-Hydroxypalmitoyl-[acyl-carrier-protein]:NADP+ oxidoreductase (rxn05336_c0), EC 1.1.1.100, 2.3.1.85, 2.3.1.86
   R-3-hydroxypalmitoyl-acyl-carrierprotein- + NADP <-> 3-oxohexadecanoyl-acp + NADPH  (cytosol)
   Genes: CDF06832.1

2. (3R)-3-Hydroxydodecanoyl-[acyl-carrier-protein]:NADP+ oxidoreductase (rxn05340_c0), EC 1.1.1.100, 2.3.1.85, 2.3.1.86
   D-3-Hydroxydodecanoyl-[acp] + NADP <-> 3-oxododecanoyl-acp + NADPH  (cytosol)
   Genes: CDF06832.1

3. (3R)-3-Hydroxydecanoyl-[acyl-carrier-protein]:NADP+ oxidoreductase (rxn05338_c0), EC 1.1.1.100, 2.3.1.85, 2.3.1.86
   (R)-3-Hydroxydecanoyl-[acyl-carrier protein] + NADP <-> 3-oxodecanoyl-acp + NADPH + H+  (cytosol)
   Genes: CDF06832.1

4. (3R)-3-Hydroxyhexanoyl-[acyl-carrier-protein]:NADP+ oxidoreductase (rxn05337_c0), EC 1.1.1.100, 2.3.1.85, 2.3.1.86
   D-3-Hydroxyhexanoyl-[acp] + NADP <-> 3-Oxohexanoyl-[acp] + NADPH  (cytosol)
   Genes: CDF06832.1

5. (3R)-3-Hydroxybutanoyl-[acyl-carrier protein]:NADP+ oxidoreductase (rxn05339_c0), EC 1.1.1.100, 2.3.1.85, 2.3.1.86
   (R)-3-Hydroxybutanoyl-[acyl-carrier protein] + NADP <-> Acetoacetyl-ACP + NADPH  (cytosol)
   Genes: CDF06832.1

6. Palmitate:CoA ligase (AMP-forming) (rxn00947_c0), EC 6.2.1.3
   ATP + CoA + Palmitate -> Palmitoyl-CoA + PPi + AMP + H+  (cytosol)
   Genes: CDF08021.1

7. (3R)-3-Hydroxytetradecanoyl-[acyl-carrier-protein]:NADP+ oxidoreductase (rxn05342_c0), EC 1.1.1.100, 2.3.1.85, 2.3.1.86
   HMA + NADP <-> 3-oxotetradecanoyl-acp + NADPH  (cytosol)
   Genes: CDF06832.1

8. acetyl-CoA:[acyl-carrier-protein] S-acetyltransferase (rxn05349_c0), EC 2.3.1.179, 2.3.1.180, 2.3.1.38
   Acetyl-CoA + ACP <-> Acetyl-ACP + CoA  (cytosol)
   Genes: CDF07082.1

9. Acetyl-CoA:carbon-dioxide ligase (ADP-forming) (rxn00533_c0), EC 6.4.1.2
   ATP + Acetyl-CoA + H2CO3 -> ADP + Phosphate + H+ + Malonyl-CoA  (cytosol)
   Genes: CDF08649.1 or CDF08651.1 or CDF08651.1

10. Malonyl-CoA:[acyl-carrier-protein] S-malonyltransferase (rxn05465_c0), EC 2.3.1.39, 2.3.1.85, 2.3.1.86
   H+ + Malonyl-CoA + ACP <-> Malonyl-acyl-carrierprotein- + CoA  (cytosol)
   Genes: CDF07082.1

11. (3R)-3-Hydroxyoctanoyl-[acyl-carrier-protein]:NADP+ oxidoreductase (rxn05341_c0), EC 1.1.1.100, 2.3.1.85, 2.3.1.86
   (R)-3-Hydroxyoctanoyl-[acyl-carrier protein] + NADP <-> 3-oxooctanoyl-acp + NADPH + H+  (cytosol)
   Genes: CDF06832.1